Porphyrin and chlorophyll metabolism in Ruminococcus sp. CAG:563 (metagenomic species pangenome msp_0708)
Subsystem of Gut microbiome atlas model msp_0708, a genome-scale metabolic model of Ruminococcus sp. CAG:563 (metagenomic species pangenome msp_0708). It holds 17 reactions.
The model file names no subsystems; reactions are grouped by the subsystem or pathway that their identifiers have in BiGG, VMH, KEGG or MetaCyc, so a group may be only a fragment of its pathway.

1. 5-Aminolevulinate hydro-lyase(adding 5-aminolevulinate and (rxn00029), EC 4.2.1.24
   2 5-Aminolevulinate -> 2 H2O + H+ + Porphobilinogen  (cytosol)

2. Porphobilinogen ammonia-lyase (polymerizing) (rxn00060), EC 2.5.1.61, 4.3.1.8
   H2O + 4 Porphobilinogen -> 4 NH3 + Hydroxymethylbilane  (cytosol)

3. Hydroxymethylbilane hydro-lyase(cyclizing) (rxn02264), EC 4.2.1.75
   Hydroxymethylbilane <-> H2O + UroporphyrinogenIII  (cytosol)

4. Uroporphyrinogen-III carboxy-lyase (rxn02288), EC 4.1.1.37
   4 H+ + UroporphyrinogenIII <-> 4 CO2 + CoproporphyrinogenIII  (cytosol)

5. coproporphyrinogen-III:S-adenosyl-L-methionine (rxn04704), EC 1.3.99.22
   2 S-Adenosyl-L-methionine + CoproporphyrinogenIII <-> 2 CO2 + 2 L-Methionine + ProtoporphyrinogenIX + 2 5'-Deoxyadenosine  (cytosol)

6. Protoporphyrin ferro-lyase (rxn00224), EC 4.99.1.1
   Protoporphyrin + Fe2+ -> Heme + 2 H+  (cytosol)

7. (S)-4-Amino-5-oxopentanoate 4,5-aminomutase (rxn01629), EC 5.4.3.8
   5-Aminolevulinate <-> L-Glutamate1-semialdehyde  (cytosol)

8. L-glutamate-semialdehyde: NADP+ (rxn06591), EC 1.2.1.70
   NADPH + H+ + L-Glutamyl-tRNA-Glu <-> NADP + L-Glutamate1-semialdehyde + tRNA-Glu  (cytosol)

9. L-Glutamate:tRNA(Glu) ligase (AMP-forming) (rxn06937), EC 6.1.1.17, 6.1.1.24
   ATP + L-Glutamate + H+ + tRNA-Glu -> PPi + AMP + L-Glutamyl-tRNA-Glu  (cytosol)

10. Nicotinate-nucleotide:dimethylbenzimidazole (rxn02897), EC 2.4.2.21
   Nicotinate ribonucleotide + Dimethylbenzimidazole <-> H+ + Niacin + alpha-Ribazole 5'-phosphate  (cytosol)

11. alpha-ribazole 5-phosphate phosphatase (rxn03150), EC 3.1.3.73
   H2O + alpha-Ribazole 5'-phosphate -> Phosphate + H+ + alpha-Ribazole  (cytosol)

12. Uroporphyrinogen I carboxy-lyase (rxn03384), EC 4.1.1.37
   4 H+ + UroporphyrinogenI <-> 4 CO2 + CoproporphyrinogenI  (cytosol)

13. S-adenosyl-L-methionine:precorrin-4 C11 methyltransferase (rxn03514), EC 2.1.1.133
   S-Adenosyl-L-methionine + Precorrin 4 <-> S-Adenosyl-homocysteine + H+ + Precorrin 5  (cytosol)

14. cobalt-precorrin-4 methyltransferase (rxn04048), EC 2.1.1.133
   S-Adenosyl-L-methionine + Cobalt-precorrin 4 <-> S-Adenosyl-homocysteine + Cobalt-precorrin 5  (cytosol)

15. adenosylcobyric acid synthase (glutamine-hydrolysing) (rxn03540), EC 6.3.5.10
   4 H2O + 4 ATP + 4 L-Glutamine + Adenosyl cobyrinate diamide <-> 4 ADP + 4 Phosphate + 4 L-Glutamate + 4 H+ + Adenosylcobyric acid  (cytosol)

16. sirohydrochlorin cobalt-lyase (rxn04045), EC 4.99.1.3
   Cobalt-precorrin 2 -> 2 H+ + Co2+ + Sirohydrochlorin  (cytosol)

17. L-threonine-O-3-phosphate carboxy-lyase (rxn04385), EC 4.1.1.81
   H+ + L-Threonine phosphate -> CO2 + (R)-1-Aminopropan-2-yl phosphate  (cytosol)